1496.5989.PATRIC.KEGGprot.bhi (csbl/cdifficile_diet_interactions): Aminobenzoate degradation
Organism: an organism or community that the file does not name
5 reactions and 9 genes.
The model file names no subsystems; reactions are grouped by the subsystem or pathway that their identifiers have in BiGG, VMH, KEGG or MetaCyc, so a group may be only a fragment of its pathway.
Gene identifiers with a prefix, such as cdc:CD196_2518, appear to be sequence matches in KEGG and can belong to other species.

- 3-Hydroxy-5-oxohexanoate + Acetyl-CoA <-> 3-Hydroxy-5-oxohexanoyl-CoA + Acetate in the cytosol. 3-hydroxy-5-oxohexanoyl-CoA:acetate CoA-transferase (EC 2.8.3.-, 2.8.3.8), encoded by cdc:CD196_2518 or cdf:CD630_26780.
- Benzamide + H2O -> NH3 + Benzoate in the cytosol. Acylamide aminohydrolase (EC 3.5.1.4), encoded by fbt:D770_25305 or vei:Veis_0353 or lagg:B0E33_10030.
- Cyanobenzene + 2 H2O <-> NH3 + Benzoate in the cytosol. Nitrile aminohydrolase (EC 3.5.5.1), encoded by lrs:PX52LOC_04805 or cdf:CD630_28420.
- Vanillin + H2O + NAD <-> Vanillate + NADH + 2 H+ in the cytosol. vanillin:NAD oxidoreductase (EC 1.2.1.67), encoded by phr:C6569_00880.
- 4-Hydroxybenzoate + H+ -> Phenol + CO2 in the cytosol. 4-Hydroxybenzoate Carboxy-Lyase (Phenol-Forming) (EC 4.1.1.61), encoded by din:Selin_2041.